Cardiolipin Biosynthesis CL(10:0/i-13:0/a-15:0/23:0) (SMP0180815)

Organism: Homo sapiens
Category: Metabolic

Description:
Cardiolipin (CL) is an important component of the inner mitochondrial membrane where it constitutes about 20% of the total lipid composition. It is essential for the optimal function of numerous enzymes that are involved in mitochondrial energy metabolism (Wikipedia). Cardiolipin biosynthesis occurs mainly in the mitochondria, but there also exists an alternative synthesis route for CDP-diacylglycerol that takes place in the endoplasmic reticulum. This second route may supplement this pathway. All membrane-localized enzymes are coloured dark green in the image. First, dihydroxyacetone phosphate (or glycerone phosphate) from glycolysis is used by the cytosolic enzyme glycerol-3-phosphate dehydrogenase [NAD(+)] to synthesize sn-glycerol 3-phosphate. Second, the mitochondrial outer membrane enzyme glycerol-3-phosphate acyltransferase esterifies an acyl-group to the sn-1 position of sn-glycerol 3-phosphate to form 1-acyl-sn-glycerol 3-phosphate (lysophosphatidic acid or LPA). Third, the enzyme 1-acyl-sn-glycerol-3-phosphate acyltransferase converts LPA into phosphatidic acid (PA or 1,2-diacyl-sn-glycerol 3-phosphate) by esterifying an acyl-group to the sn-2 position of the glycerol backbone. PA is then transferred to the inner mitochondrial membrane to continue cardiolipin synthesis. Fourth, magnesium-dependent phosphatidate cytidylyltransferase catalyzes the conversion of PA into CDP-diacylglycerol. Fifth, CDP-diacylglycerol--glycerol-3-phosphate 3-phosphatidyltransferase synthesizes phosphatidylglycerophosphate (PGP). Sixth, phosphatidylglycerophosphatase and protein-tyrosine phosphatase dephosphorylates PGP to form phosphatidylglycerol (PG). Last, cardiolipin synthase catalyzes the synthesis of cardiolipin by transferring a phosphatidyl group from a second CDP-diacylglycerol to PG. It requires a divalent metal cation cofactor.

Reactions among these elements:
1. Dihydroxyacetone phosphate + NADH => Glycerol 3-phosphate + NAD; catalyst: Glycerol-3-phosphate dehydrogenase [NAD(+)], cytoplasmic (GPD1)
2. Decanoyl-CoA + Glycerol 3-phosphate => Coenzyme A + LysoPA(10:0/0:0); catalyst: Glycerol-3-phosphate acyltransferase (GPAM), glycerol-3-phosphate acyltransferase
3. LysoPA(10:0/0:0) + Isotridecanoyl-CoA => Coenzyme A + PA(10:0/i-13:0); catalyst: 1-Acyl-sn-glycerol-3-phosphate acyltransferase epsilon

Proteins:
Glycerol-3-phosphate dehydrogenase [NAD(+)], cytoplasmic (GPD1, P21695); 1-Acyl-sn-glycerol-3-phosphate acyltransferase epsilon (AGPAT5, Q9NUQ2); Phosphatidate cytidylyltransferase 2 (CDS2, O95674); CDP-diacylglycerol--glycerol-3-phosphate 3-phosphatidyltransferase, mitochondrial (PGS1, Q32NB8); Phosphatidylglycerophosphatase and protein-tyrosine phosphatase 1 (PTPMT1, Q8WUK0); Cardiolipin synthase (CRLS1, Q9UJA2); Glycerol-3-phosphate acyltransferase

Genes in the diagram:
GPAM

Metabolites:
Coenzyme A; Cytidine monophosphate; Cytidine triphosphate; Decanoyl-CoA; Dihydroxyacetone phosphate; Glycerol 3-phosphate; Hydrogen Ion; Isotridecanoyl-CoA; LysoPA(10:0/0:0); NAD; NADH; PA(10:0/i-13:0); PG(16:0/16:0); Phosphate; Pyrophosphate; Water

References:
PMID 16678169, PMID 21173190, PMID 22409430, PMID 18238778, PMID 16460752, PMID 24549054, PMID 7772607, PMID 14702039, PMID 17974005